Arginine and proline metabolism in Escherichia coli MP021552 8
Subsystem of AGORA2 Escherichia coli MP021552 8, a genome-scale metabolic model of Escherichia coli MP021552 8, version 2.01. It holds 44 reactions and 64 genes.

reaction | equation | compartment | EC | gene rule | PMID
1P4H2CBXLAH: 1-Pyrroline-4-hydroxy-2-carboxylate aminohydrolase (decyclizing) | 1-Pyrroline-4-hydroxy-2-carboxylate + Water + proton ⇌ 2,5-Dioxopentanoate + Ammonium | cytosol | 3.5.4.22 | ECMP0215528_RS02320 | -
5DOAN: 5-deoxyadenosine nuclosidase | 5-Deoxyadenosine + Water → 5-deoxyribose + Adenine | cytosol | - | - | -
ACONMT: Trans-aconitate methyltransferase | trans-Aconitate + S-Adenosyl-L-methionine → E-3-carboxy-2-pentenedioate 6-methyl ester + S-Adenosyl-L-homocysteine | cytosol | 2.1.1.144 | ECMP0215528_RS08760 or WP_001286581.1 | -
MBPAOMT: S-Adenosyl-L-methionine:[myelin-basic-protein]-arginine N-omega methyltransferase | S-Adenosyl-L-methionine + [Myeline basic protein] L-arginine ⇌ S-Adenosyl-L-homocysteine + proton + [Myeline basic protein] N(omega)-methyl-L-arginine | cytosol | - | WP_000096053.1 | -
ACOTA: acetylornithine transaminase | N(2)-acetyl-L-ornithine + 2-Oxoglutarate ⇌ 2-acetamido-5-oxopentanoate + L-glutamate | cytosol | 2.6.1.11 | 1116133.3.4540_7.peg | -
GLU5K: glutamate 5-kinase | ATP + L-glutamate → ADP + L-Glutamate 5-phosphate | cytosol | 2.7.2.11 | 1116133.3.321.peg | -
G5SDr: Glutamate-5-semialdehyde dehydrogenase, reversible | L-Glutamate 5-phosphate + proton + Nicotinamide adenine dinucleotide phosphate - reduced ⇌ L-Glutamate 5-semialdehyde + Nicotinamide adenine dinucleotide phosphate + hydrogenphosphate | cytosol | 1.2.1.41 | 1116133.3.322.peg | -
ORNTAC: ornithine transacetylase | N(2)-acetyl-L-ornithine + L-glutamate ⇌ N-acetyl-L-glutamate(2-) + Ornithine | cytosol | 2.3.1.35 | 1116133.3.4539_17.peg | -
ACGK: acetylglutamate kinase | N-acetyl-L-glutamate(2-) + ATP → N-acetyl-L-gamma-glutamyl phosphate(3-) + ADP | cytosol | 2.7.2.8 | (WP_001295507.1 or ECMP0215528_RS22440) or (ECMP0215528_RS22440 or WP_001295507.1) | -
ARGAMDTR: L-Arginine:glycine amidinotransferase | 4-Aminobutanoate + L-arginine ⇌ 4-Guanidinobutanoate + Ornithine | cytosol | - | ECMP0215528_RS04770 or ECMP0215528_RS14110 or ECMP0215528_RS00275 or ECMP0215528_RS22380 | -
4GBTAH: 4-Guanidinobutanoate amidinohydrolase | 4-Guanidinobutanoate + Water ⇌ 4-Aminobutanoate + Urea | cytosol | - | ECMP0215528_RS01935 or WP_001299008.1 | -
ADMDC: Adenosylmethionine Decarboxylase | S-Adenosyl-L-methionine + proton → S-Adenosylmethioninamine + Carbon dioxide | cytosol | 4.1.1.50 | ECMP0215528_RS00840 | -
ALPHNH: allophanate hydrolase | Allophanate + Water + 3 proton → 2 Carbon dioxide + 2 Ammonium | cytosol | 3.5.1.54 | ECMP0215528_RS03925 and ECMP0215528_RS03930 | -
AMID: amidase | 4-Guanidinobutanamide + Water → 4-Guanidinobutanoate + Ammonium | cytosol | 3.5.1.4 | ECMP0215528_RS01435 | -
AMID2: amidase | Water + 2-Phenylacetamide → Ammonium + phenylacetate | cytosol | 3.5.1.4 | ECMP0215528_RS01435 | -
AMID4: amidase | Acetamide + Water → Acetate + Ammonium | cytosol | 3.5.1.4 | ECMP0215528_RS01435 | -
AMID5: amidase | Acrylamide + Water → acrylate + Ammonium | cytosol | 3.5.1.4 | ECMP0215528_RS01435 | -
ARGDC: arginine decarboxylase | L-arginine + proton → agmatinium(2+) + Carbon dioxide | cytosol | 4.1.1.19 | ECMP0215528_RS23465 or ECMP0215528_RS16780 or (WP_001295380.1 or WP_000978647.1) | -
AGMT: agmatinase | agmatinium(2+) + Water → Putrescine + Urea | cytosol | 3.5.3.11 | ECMP0215528_RS16770 or WP_000105566.1 | -
PSCNABT: Spermidine:putrescine 4-aminobutyltransferase | Putrescine + Spermidine ⇌ trimethylenediaminium + Homospermidine | cytosol | - | WP_001297633.1 or ECMP0215528_RS22335 | -
PTRCABT: Putrescine:putrescine 4-aminobutyltransferase (ammonia-forming) | 2 Putrescine ⇌ Homospermidine + Ammonium | cytosol | - | WP_001297633.1 or ECMP0215528_RS22335 | -
PTRCTA: Putrescine Transaminase | 2-Oxoglutarate + Putrescine → 4-Aminobutanal + L-glutamate | cytosol | 2.6.1.29 | ECMP0215528_RS17510 or WP_001297164.1 | -
ARGR: Arginine racemase | L-arginine ⇌ D-arginine | cytosol | - | ECMP0215528_RS13580 or ECMP0215528_RS21615 | -
AST: Arginine succinyltransferase | L-arginine + Succinyl-CoA → Coenzyme A + proton + N2-Succinyl-L-arginine | cytosol | 2.3.1.109 | ECMP0215528_RS10050 or WP_000989414.1 | -
SADH: Succinylarginine dihydrolase | 2 Water + 2 proton + N2-Succinyl-L-arginine → Carbon dioxide + 2 Ammonium + N2-Succinyl-L-ornithine | cytosol | 2.6.1.69 | WP_001373796.1 or ECMP0215528_RS10040 | -
SOTA: Succinylornithine transaminase | 2-Oxoglutarate + N2-Succinyl-L-ornithine → L-glutamate + N2-Succinyl-L-glutamate 5-semialdehyde | cytosol | 2.6.1.81 | ECMP0215528_RS10055 | -
SGSAD: Succinylglutamic semialdehyde dehydrogenase | Water + Nicotinamide adenine dinucleotide + N2-Succinyl-L-glutamate 5-semialdehyde → 2 proton + Nicotinamide adenine dinucleotide - reduced + N2-Succinyl-L-glutamate | cytosol | 1.2.1.71 | ECMP0215528_RS10045 | -
SGDS: Succinylglutamate desuccinylase | Water + N2-Succinyl-L-glutamate → L-glutamate + Succinate | cytosol | 3.5.1.96 | (ECMP0215528_RS10035 or WP_000368506.1) or (WP_000368506.1 or ECMP0215528_RS10035) | -
CBMK: Carbamate kinase | ATP + Carbon dioxide + Ammonium → ADP + Carbamoyl phosphate + 2 proton | cytosol | - | WP_000855355.1 or WP_000661649.1 or ECMP0215528_RS01870 or ECMP0215528_RS02825 | -
ACOCT: N-acetylornithine carbamoyltransferase | N(2)-acetyl-L-ornithine + Carbamoyl phosphate → N-Acetyl-L-citrulline + hydrogenphosphate | cytosol | 2.1.3.9 | WP_000087298.1 or ECMP0215528_RS16760 or WP_000098614.1 or ECMP0215528_RS14115 | -
CRTNIH: Creatinine iminohydrolase | creatinine + Water + proton ⇌ N-Methylhydantoin + Ammonium | cytosol | - | ECMP0215528_RS07645 or WP_001176295.1 | -
EHGLAT: L-Erythro-4-Hydroxyglutamate:2-Oxoglutarate Aminotransferase | 2-Oxoglutarate + erythro-4-hydroxy-L-glutamate(1-) → 4-hydroxy-2-oxoglutarate(2-) + L-glutamate | cytosol | 2.6.1.1 | ECMP0215528_RS05375 or WP_000462687.1 | -
DDPGA: 2-dehydro-3-deoxy-phosphogluconate aldolase | 4-hydroxy-2-oxoglutarate(2-) ⇌ glyoxylate + Pyruvate | cytosol | 4.1.2.14 | (ECMP0215528_RS10570 and ECMP0215528_RS10570) or ECMP0215528_RS10570 | -
GGGABADr: gamma-glutamyl-gamma aminobutyric acid dehydrogenase | gamma-glutamyl-gamma-butyraldehyde + Water + Nicotinamide adenine dinucleotide phosphate ⇌ gamma-glutamyl-gamma aminobutyric acid + 2 proton + Nicotinamide adenine dinucleotide phosphate - reduced | cytosol | 1.2.1.- | ECMP0215528_RS07780 or (ECMP0215528_RS19265 or WP_000799956.1 or WP_001374335.1) | -
GGGABARr: Gamma-glutamyl-gamma aminobutyric acid dehydrogenase, NAD | gamma-glutamyl-gamma-butyraldehyde + Water + Nicotinamide adenine dinucleotide ⇌ gamma-glutamyl-gamma aminobutyric acid + 2 proton + Nicotinamide adenine dinucleotide - reduced | cytosol | 1.2.1.- | ECMP0215528_RS07780 or (WP_001374335.1 or ECMP0215528_RS19265 or WP_000799956.1) | -
MTAN: methylthioadenosine nucleosidase | 5-Methylthioadenosine + Water → 5-Methylthio-D-ribose + Adenine | cytosol | 3.2.2.16 | ECMP0215528_RS01075 and ECMP0215528_RS01075 | -
P5CRyr: L-ProlineNADP+ 5-oxidoreductase | Nicotinamide adenine dinucleotide phosphate + L-proline ⇌ 1-Pyrroline-5-carboxylate + 2 proton + Nicotinamide adenine dinucleotide phosphate - reduced | cytosol | 1.5.1.2 | ECMP0215528_RS02175 or WP_001295331.1 | -
PRO1x: L-ProlineNAD+ 5-Oxidoreductase | Nicotinamide adenine dinucleotide + L-proline → 1-Pyrroline-5-carboxylate + 2 proton + Nicotinamide adenine dinucleotide - reduced | cytosol | 1.5.1.2, 1.5.99.8 | WP_001295331.1 or ECMP0215528_RS02175 | -
PROD2: Proline Dehydrogenase | Flavin adenine dinucleotide oxidized + L-proline → 1-Pyrroline-5-carboxylate + Flavin adenine dinucleotide reduced + proton | cytosol | 1.5.-.-, 1.5.99.8 | ECMP0215528_RS05830 | -
PROD3: Proline dehydrogenase (trans-4-Hydroxy-L-proline) | trans-4-hydroxy-L-proline + Flavin adenine dinucleotide oxidized ⇌ L-1-Pyrroline-3-hydroxy-5-carboxylate + Flavin adenine dinucleotide reduced + proton | cytosol | 1.5.99.8 | ECMP0215528_RS05830 | -
GSPMDA: Glutathionylspermidine amidase | Glutathionylspermidine + Water → Reduced glutathione + Spermidine | cytosol | 3.5.1.78 | ECMP0215528_RS17070 | -
GSPMDS: Glutathionylspermidine synthetase | ATP + Reduced glutathione + Spermidine → ADP + Glutathionylspermidine + proton + hydrogenphosphate | cytosol | 6.3.1.8 | ECMP0215528_RS17070 | -
SPMDAT1: Spermidine acetyltransferase | Acetyl-CoA + Spermidine → N(1)-acetylspermidinium(2+) + Coenzyme A + proton | cytosol | 2.3.1.57 | WP_001138581.1 or ECMP0215528_RS09200 | -
SPMDAT2: Spermidine acetyltransferase (N8) | Acetyl-CoA + Spermidine → Coenzyme A + proton + N(8)-acetylspermidinium(2+) | cytosol | 2.3.1.57, 2.6.1.29 | WP_001138581.1 or ECMP0215528_RS09200 | -